The Consensus Genome-Scale Metabolic Model of Yeast (hongzhonglu/digital_cell_course): Transport [erm, lp]
Organism: Saccharomyces cerevisiae S288C
78 reactions.

- laurate [endoplasmic reticulum membrane] <-> laurate [lipid particle]. laurate transport, ER membrane-lipid particle, no gene assigned.
- myristate [endoplasmic reticulum membrane] <-> myristate [lipid particle]. myristate transport, ER membrane-lipid particle, no gene assigned.
- lignoceric acid [endoplasmic reticulum membrane] <-> lignoceric acid [lipid particle]. lignoceric acid transport, ER membrane-lipid particle, no gene assigned.
- cerotic acid [endoplasmic reticulum membrane] <-> cerotic acid [lipid particle]. cerotic acid transport, ER membrane-lipid particle, no gene assigned.
- triglyceride (1-16:0, 2-16:1, 3-16:0) [endoplasmic reticulum membrane] <-> triglyceride (1-16:0, 2-16:1, 3-16:0) [lipid particle]. TAG (1-16:0, 2-16:1, 3-16:0) transport, ER membrane-lipid particle, no gene assigned.
- triglyceride (1-16:0, 2-16:1, 3-16:1) [endoplasmic reticulum membrane] <-> triglyceride (1-16:0, 2-16:1, 3-16:1) [lipid particle]. TAG (1-16:0, 2-16:1, 3-16:1) transport, ER membrane-lipid particle, no gene assigned.
- triglyceride (1-16:0, 2-16:1, 3-18:0) [endoplasmic reticulum membrane] <-> triglyceride (1-16:0, 2-16:1, 3-18:0) [lipid particle]. TAG (1-16:0, 2-16:1, 3-18:0) transport, ER membrane-lipid particle, no gene assigned.
- triglyceride (1-16:0, 2-16:1, 3-18:1) [endoplasmic reticulum membrane] <-> triglyceride (1-16:0, 2-16:1, 3-18:1) [lipid particle]. TAG (1-16:0, 2-16:1, 3-18:1) transport, ER membrane-lipid particle, no gene assigned.
- triglyceride (1-16:1, 2-16:1, 3-16:0) [endoplasmic reticulum membrane] <-> triglyceride (1-16:1, 2-16:1, 3-16:0) [lipid particle]. TAG (1-16:1, 2-16:1, 3-16:0) transport, ER membrane-lipid particle, no gene assigned.
- triglyceride (1-16:1, 2-16:1, 3-16:1) [endoplasmic reticulum membrane] <-> triglyceride (1-16:1, 2-16:1, 3-16:1) [lipid particle]. TAG (1-16:1, 2-16:1, 3-16:1) transport, ER membrane-lipid particle, no gene assigned.
- triglyceride (1-16:1, 2-16:1, 3-18:0) [endoplasmic reticulum membrane] <-> triglyceride (1-16:1, 2-16:1, 3-18:0) [lipid particle]. TAG (1-16:1, 2-16:1, 3-18:0) transport, ER membrane-lipid particle, no gene assigned.
- triglyceride (1-16:1, 2-16:1, 3-18:1) [endoplasmic reticulum membrane] <-> triglyceride (1-16:1, 2-16:1, 3-18:1) [lipid particle]. TAG (1-16:1, 2-16:1, 3-18:1) transport, ER membrane-lipid particle, no gene assigned.
- triglyceride (1-18:0, 2-16:1, 3-16:0) [endoplasmic reticulum membrane] <-> triglyceride (1-18:0, 2-16:1, 3-16:0) [lipid particle]. TAG (1-18:0, 2-16:1, 3-16:0) transport, ER membrane-lipid particle, no gene assigned.
- triglyceride (1-18:0, 2-16:1, 3-16:1) [endoplasmic reticulum membrane] <-> triglyceride (1-18:0, 2-16:1, 3-16:1) [lipid particle]. TAG (1-18:0, 2-16:1, 3-16:1) transport, ER membrane-lipid particle, no gene assigned.
- triglyceride (1-18:0, 2-16:1, 3-18:0) [endoplasmic reticulum membrane] <-> triglyceride (1-18:0, 2-16:1, 3-18:0) [lipid particle]. TAG (1-18:0, 2-16:1, 3-18:0) transport, ER membrane-lipid particle, no gene assigned.
- triglyceride (1-18:0, 2-16:1, 3-18:1) [endoplasmic reticulum membrane] <-> triglyceride (1-18:0, 2-16:1, 3-18:1) [lipid particle]. TAG (1-18:0, 2-16:1, 3-18:1) transport, ER membrane-lipid particle, no gene assigned.
- triglyceride (1-18:1, 2-16:1, 3-16:0) [endoplasmic reticulum membrane] <-> triglyceride (1-18:1, 2-16:1, 3-16:0) [lipid particle]. TAG (1-18:1, 2-16:1, 3-16:0) transport, ER membrane-lipid particle, no gene assigned.
- triglyceride (1-18:1, 2-16:1, 3-16:1) [endoplasmic reticulum membrane] <-> triglyceride (1-18:1, 2-16:1, 3-16:1) [lipid particle]. TAG (1-18:1, 2-16:1, 3-16:1) transport, ER membrane-lipid particle, no gene assigned.
- triglyceride (1-18:1, 2-16:1, 3-18:0) [endoplasmic reticulum membrane] <-> triglyceride (1-18:1, 2-16:1, 3-18:0) [lipid particle]. TAG (1-18:1, 2-16:1, 3-18:0) transport, ER membrane-lipid particle, no gene assigned.
- triglyceride (1-18:1, 2-16:1, 3-18:1) [endoplasmic reticulum membrane] <-> triglyceride (1-18:1, 2-16:1, 3-18:1) [lipid particle]. TAG (1-18:1, 2-16:1, 3-18:1) transport, ER membrane-lipid particle, no gene assigned.
- triglyceride (1-16:0, 2-18:1, 3-16:0) [endoplasmic reticulum membrane] <-> triglyceride (1-16:0, 2-18:1, 3-16:0) [lipid particle]. TAG (1-16:0, 2-18:1, 3-16:0) transport, ER membrane-lipid particle, no gene assigned.
- triglyceride (1-16:0, 2-18:1, 3-16:1) [endoplasmic reticulum membrane] <-> triglyceride (1-16:0, 2-18:1, 3-16:1) [lipid particle]. TAG (1-16:0, 2-18:1, 3-16:1) transport, ER membrane-lipid particle, no gene assigned.
- triglyceride (1-16:0, 2-18:1, 3-18:0) [endoplasmic reticulum membrane] <-> triglyceride (1-16:0, 2-18:1, 3-18:0) [lipid particle]. TAG (1-16:0, 2-18:1, 3-18:0) transport, ER membrane-lipid particle, no gene assigned.
- triglyceride (1-16:0, 2-18:1, 3-18:1) [endoplasmic reticulum membrane] <-> triglyceride (1-16:0, 2-18:1, 3-18:1) [lipid particle]. TAG (1-16:0, 2-18:1, 3-18:1) transport, ER membrane-lipid particle, no gene assigned.
- triglyceride (1-16:1, 2-18:1, 3-16:0) [endoplasmic reticulum membrane] <-> triglyceride (1-16:1, 2-18:1, 3-16:0) [lipid particle]. TAG (1-16:1, 2-18:1, 3-16:0) transport, ER membrane-lipid particle, no gene assigned.
- triglyceride (1-16:1, 2-18:1, 3-16:1) [endoplasmic reticulum membrane] <-> triglyceride (1-16:1, 2-18:1, 3-16:1) [lipid particle]. TAG (1-16:1, 2-18:1, 3-16:1) transport, ER membrane-lipid particle, no gene assigned.
- triglyceride (1-16:1, 2-18:1, 3-18:0) [endoplasmic reticulum membrane] <-> triglyceride (1-16:1, 2-18:1, 3-18:0) [lipid particle]. TAG (1-16:1, 2-18:1, 3-18:0) transport, ER membrane-lipid particle, no gene assigned.
- triglyceride (1-16:1, 2-18:1, 3-18:1) [endoplasmic reticulum membrane] <-> triglyceride (1-16:1, 2-18:1, 3-18:1) [lipid particle]. TAG (1-16:1, 2-18:1, 3-18:1) transport, ER membrane-lipid particle, no gene assigned.
- triglyceride (1-18:0, 2-18:1, 3-16:0) [endoplasmic reticulum membrane] <-> triglyceride (1-18:0, 2-18:1, 3-16:0) [lipid particle]. TAG (1-18:0, 2-18:1, 3-16:0) transport, ER membrane-lipid particle, no gene assigned.
- triglyceride (1-18:0, 2-18:1, 3-16:1) [endoplasmic reticulum membrane] <-> triglyceride (1-18:0, 2-18:1, 3-16:1) [lipid particle]. TAG (1-18:0, 2-18:1, 3-16:1) transport, ER membrane-lipid particle, no gene assigned.
- triglyceride (1-18:0, 2-18:1, 3-18:0) [endoplasmic reticulum membrane] <-> triglyceride (1-18:0, 2-18:1, 3-18:0) [lipid particle]. TAG (1-18:0, 2-18:1, 3-18:0) transport, ER membrane-lipid particle, no gene assigned.
- triglyceride (1-18:0, 2-18:1, 3-18:1) [endoplasmic reticulum membrane] <-> triglyceride (1-18:0, 2-18:1, 3-18:1) [lipid particle]. TAG (1-18:0, 2-18:1, 3-18:1) transport, ER membrane-lipid particle, no gene assigned.
- triglyceride (1-18:1, 2-18:1, 3-16:0) [endoplasmic reticulum membrane] <-> triglyceride (1-18:1, 2-18:1, 3-16:0) [lipid particle]. TAG (1-18:1, 2-18:1, 3-16:0) transport, ER membrane-lipid particle, no gene assigned.
- triglyceride (1-18:1, 2-18:1, 3-16:1) [endoplasmic reticulum membrane] <-> triglyceride (1-18:1, 2-18:1, 3-16:1) [lipid particle]. TAG (1-18:1, 2-18:1, 3-16:1) transport, ER membrane-lipid particle, no gene assigned.
- triglyceride (1-18:1, 2-18:1, 3-18:0) [endoplasmic reticulum membrane] <-> triglyceride (1-18:1, 2-18:1, 3-18:0) [lipid particle]. TAG (1-18:1, 2-18:1, 3-18:0) transport, ER membrane-lipid particle, no gene assigned.
- triglyceride (1-18:1, 2-18:1, 3-18:1) [endoplasmic reticulum membrane] <-> triglyceride (1-18:1, 2-18:1, 3-18:1) [lipid particle]. TAG (1-18:1, 2-18:1, 3-18:1) transport, ER membrane-lipid particle, no gene assigned.
- episterol [endoplasmic reticulum membrane] <-> episterol [lipid particle]. episterol transport, ER membrane-lipid particle, no gene assigned.
- fecosterol [endoplasmic reticulum membrane] <-> fecosterol [lipid particle]. fecosterol transport, ER membrane-lipid particle, no gene assigned.
- lanosterol [endoplasmic reticulum membrane] <-> lanosterol [lipid particle]. lanosterol transport, ER membrane-lipid particle, no gene assigned.
- zymosterol [endoplasmic reticulum membrane] <-> zymosterol [lipid particle]. zymosterol transport, ER membrane-lipid particle, no gene assigned.
- ergosteryl palmitoleate [endoplasmic reticulum membrane] <-> ergosteryl palmitoleate [lipid particle]. ergosteryl palmitoleate transport, ER membrane-lipid particle, no gene assigned.
- ergosteryl oleate [endoplasmic reticulum membrane] <-> ergosteryl oleate [lipid particle]. ergosteryl oleate transport, ER membrane-lipid particle, no gene assigned.
- episteryl palmitoleate [endoplasmic reticulum membrane] <-> episteryl palmitoleate [lipid particle]. episteryl palmitoleate transport, ER membrane-lipid particle, no gene assigned.
- episteryl oleate [endoplasmic reticulum membrane] <-> episteryl oleate [lipid particle]. episteryl oleate transport, ER membrane-lipid particle, no gene assigned.
- fecosteryl palmitoleate [endoplasmic reticulum membrane] <-> fecosteryl palmitoleate [lipid particle]. fecosteryl palmitoleate transport, ER membrane-lipid particle, no gene assigned.
- fecosteryl oleate [endoplasmic reticulum membrane] <-> fecosteryl oleate [lipid particle]. fecosteryl oleate transport, ER membrane-lipid particle, no gene assigned.
- lanosteryl palmitoleate [endoplasmic reticulum membrane] <-> lanosteryl palmitoleate [lipid particle]. lanosteryl palmitoleate transport, ER membrane-lipid particle, no gene assigned.
- lanosteryl oleate [endoplasmic reticulum membrane] <-> lanosteryl oleate [lipid particle]. lanosteryl oleate transport, ER membrane-lipid particle, no gene assigned.
- zymosteryl palmitoleate [endoplasmic reticulum membrane] <-> zymosteryl palmitoleate [lipid particle]. zymosteryl palmitoleate transport, ER membrane-lipid particle, no gene assigned.
- zymosteryl oleate [endoplasmic reticulum membrane] <-> zymosteryl oleate [lipid particle]. zymosteryl oleate transport, ER membrane-lipid particle, no gene assigned.
- phosphatidylcholine (1-16:0, 2-16:1) [endoplasmic reticulum membrane] <-> phosphatidylcholine (1-16:0, 2-16:1) [lipid particle]. phosphatidylcholine (1-16:0, 2-16:1) transport, ER membrane-lipid particle, no gene assigned.
- phosphatidylcholine (1-16:1, 2-16:1) [endoplasmic reticulum membrane] <-> phosphatidylcholine (1-16:1, 2-16:1) [lipid particle]. phosphatidylcholine (1-16:1, 2-16:1) transport, ER membrane-lipid particle, no gene assigned.
- phosphatidylcholine (1-18:0, 2-16:1) [endoplasmic reticulum membrane] <-> phosphatidylcholine (1-18:0, 2-16:1) [lipid particle]. phosphatidylcholine (1-18:0, 2-16:1) transport, ER membrane-lipid particle, no gene assigned.
- phosphatidylcholine (1-18:1, 2-16:1) [endoplasmic reticulum membrane] <-> phosphatidylcholine (1-18:1, 2-16:1) [lipid particle]. phosphatidylcholine (1-18:1, 2-16:1) transport, ER membrane-lipid particle, no gene assigned.
- phosphatidylcholine (1-16:0, 2-18:1) [endoplasmic reticulum membrane] <-> phosphatidylcholine (1-16:0, 2-18:1) [lipid particle]. phosphatidylcholine (1-16:0, 2-18:1) transport, ER membrane-lipid particle, no gene assigned.
- phosphatidylcholine (1-16:1, 2-18:1) [endoplasmic reticulum membrane] <-> phosphatidylcholine (1-16:1, 2-18:1) [lipid particle]. phosphatidylcholine (1-16:1, 2-18:1) transport, ER membrane-lipid particle, no gene assigned.
- phosphatidylcholine (1-18:0, 2-18:1) [endoplasmic reticulum membrane] <-> phosphatidylcholine (1-18:0, 2-18:1) [lipid particle]. phosphatidylcholine (1-18:0, 2-18:1) transport, ER membrane-lipid particle, no gene assigned.
- phosphatidylcholine (1-18:1, 2-18:1) [endoplasmic reticulum membrane] <-> phosphatidylcholine (1-18:1, 2-18:1) [lipid particle]. phosphatidylcholine (1-18:1, 2-18:1) transport, ER membrane-lipid particle, no gene assigned.
- phosphatidylethanolamine (1-16:0, 2-16:1) [endoplasmic reticulum membrane] <-> phosphatidylethanolamine (1-16:0, 2-16:1) [lipid particle]. phosphatidylethanolamine (1-16:0, 2-16:1) transport, ER membrane-lipid particle, no gene assigned.
- phosphatidylethanolamine (1-16:1, 2-16:1) [endoplasmic reticulum membrane] <-> phosphatidylethanolamine (1-16:1, 2-16:1) [lipid particle]. phosphatidylethanolamine (1-16:1, 2-16:1) transport, ER membrane-lipid particle, no gene assigned.
- phosphatidylethanolamine (1-18:0, 2-16:1) [endoplasmic reticulum membrane] <-> phosphatidylethanolamine (1-18:0, 2-16:1) [lipid particle]. phosphatidylethanolamine (1-18:0, 2-16:1) transport, ER membrane-lipid particle, no gene assigned.
- phosphatidylethanolamine (1-18:1, 2-16:1) [endoplasmic reticulum membrane] <-> phosphatidylethanolamine (1-18:1, 2-16:1) [lipid particle]. phosphatidylethanolamine (1-18:1, 2-16:1) transport, ER membrane-lipid particle, no gene assigned.
- phosphatidylethanolamine (1-16:0, 2-18:1) [endoplasmic reticulum membrane] <-> phosphatidylethanolamine (1-16:0, 2-18:1) [lipid particle]. phosphatidylethanolamine (1-16:0, 2-18:1) transport, ER membrane-lipid particle, no gene assigned.
- phosphatidylethanolamine (1-16:1, 2-18:1) [endoplasmic reticulum membrane] <-> phosphatidylethanolamine (1-16:1, 2-18:1) [lipid particle]. phosphatidylethanolamine (1-16:1, 2-18:1) transport, ER membrane-lipid particle, no gene assigned.
- phosphatidylethanolamine (1-18:0, 2-18:1) [endoplasmic reticulum membrane] <-> phosphatidylethanolamine (1-18:0, 2-18:1) [lipid particle]. phosphatidylethanolamine (1-18:0, 2-18:1) transport, ER membrane-lipid particle, no gene assigned.
- phosphatidylethanolamine (1-18:1, 2-18:1) [endoplasmic reticulum membrane] <-> phosphatidylethanolamine (1-18:1, 2-18:1) [lipid particle]. phosphatidylethanolamine (1-18:1, 2-18:1) transport, ER membrane-lipid particle, no gene assigned.
- 1-acylglycerophosphocholine (16:0) [endoplasmic reticulum membrane] <-> 1-acylglycerophosphocholine (16:0) [lipid particle]. 1-acylglycerophosphocholine (16:0) transport, ER membrane-lipid particle, no gene assigned.
- 1-acylglycerophosphocholine (16:1) [endoplasmic reticulum membrane] <-> 1-acylglycerophosphocholine (16:1) [lipid particle]. 1-acylglycerophosphocholine (16:1) transport, ER membrane-lipid particle, no gene assigned.
- 1-acylglycerophosphocholine (18:0) [endoplasmic reticulum membrane] <-> 1-acylglycerophosphocholine (18:0) [lipid particle]. 1-acylglycerophosphocholine (18:0) transport, ER membrane-lipid particle, no gene assigned.
- 1-acylglycerophosphocholine (18:1) [endoplasmic reticulum membrane] <-> 1-acylglycerophosphocholine (18:1) [lipid particle]. 1-acylglycerophosphocholine (18:1) transport, ER membrane-lipid particle, no gene assigned.
- 1-acylglycerophosphoethanolamine (16:0) [endoplasmic reticulum membrane] <-> 1-acylglycerophosphoethanolamine (16:0) [lipid particle]. 1-acylglycerophosphoethanolamine (16:0) transport, ER membrane-lipid particle, no gene assigned.
- 1-acylglycerophosphoethanolamine (16:1) [endoplasmic reticulum membrane] <-> 1-acylglycerophosphoethanolamine (16:1) [lipid particle]. 1-acylglycerophosphoethanolamine (16:1) transport, ER membrane-lipid particle, no gene assigned.
- 1-acylglycerophosphoethanolamine (18:0) [endoplasmic reticulum membrane] <-> 1-acylglycerophosphoethanolamine (18:0) [lipid particle]. 1-acylglycerophosphoethanolamine (18:0) transport, ER membrane-lipid particle, no gene assigned.
- 1-acylglycerophosphoethanolamine (18:1) [endoplasmic reticulum membrane] <-> 1-acylglycerophosphoethanolamine (18:1) [lipid particle]. 1-acylglycerophosphoethanolamine (18:1) transport, ER membrane-lipid particle, no gene assigned.
- phosphatidate (1-16:0, 2-18:1) [lipid particle] <-> phosphatidate (1-16:0, 2-18:1) [endoplasmic reticulum membrane]. phosphatidate (1-16:0, 2-18:1) transport, lipid particle-ER membrane, no gene assigned.
- phosphatidate (1-16:1, 2-18:1) [lipid particle] <-> phosphatidate (1-16:1, 2-18:1) [endoplasmic reticulum membrane]. phosphatidate (1-16:1, 2-18:1) transport, lipid particle-ER membrane, no gene assigned.
- phosphatidate (1-18:0, 2-18:1) [lipid particle] <-> phosphatidate (1-18:0, 2-18:1) [endoplasmic reticulum membrane]. phosphatidate (1-18:0, 2-18:1) transport, lipid particle-ER membrane, no gene assigned.
- phosphatidate (1-18:1, 2-18:1) [lipid particle] <-> phosphatidate (1-18:1, 2-18:1) [endoplasmic reticulum membrane]. phosphatidate (1-18:1, 2-18:1) transport, lipid particle-ER membrane, no gene assigned.